Transport in an organism or community that the file does not name
Subsystem of lane122s000517_bin.1.p (franciscozorrilla/soil_auxo), a genome-scale metabolic model of an organism or community that the file does not name. It holds 117 reactions and 138 genes.
The model file names no subsystems; reactions are grouped by the subsystem or pathway that their identifiers have in BiGG, VMH, KEGG or MetaCyc, so a group may be only a fragment of its pathway.

1. 2  hydroxymethyl phenol transport inout via proton symport
   2 Hydroxymethyl phenol [extracellular space] + H+ [extracellular space] <=> 2 Hydroxymethyl phenol [cytosol] + H+ [cytosol]

2. 3  AMP transport inout via proton symport
   3 AMP [extracellular space] + H+ [extracellular space] => 3 AMP [cytosol] + H+ [cytosol]

3. 3  CMP transport in via proton symport
   3 CMP [extracellular space] + H+ [extracellular space] => 3 CMP [cytosol] + H+ [cytosol]

4. 3  UMP transport in via proton symport
   3 UMP [extracellular space] + H+ [extracellular space] => 3 UMP [cytosol] + H+ [cytosol]

5. MNXR68734
   4-Hydroxy-benzyl alcohol [extracellular space] <=> 4-Hydroxy-benzyl alcohol [cytosol]

6. 5-Dehydro-D-gluconate transport (transport mechanism unknown - evidence from biolog data)
   5-Dehydro-D-gluconate [extracellular space] <=> 5-Dehydro-D-gluconate [cytosol]

7. L arabinitol transport via passive diffusion
   L Arabinitol [extracellular space] <=> L Arabinitol [cytosol]

8. N-Acetyl-D-glucosamine transport via PEP:Pyr PTS
   N-Acetyl-D-glucosamine [extracellular space] + Phosphoenolpyruvate [cytosol] => N-Acetyl-D-glucosamine 6-phosphate [cytosol] + Pyruvate [cytosol]
   Genes: NODE_1_length_871958_cov_52_655330_433 and NODE_1_length_871958_cov_52_655330_434 and NODE_5_length_200462_cov_59_385373_112

9. Arbutin transport via PEPPyr PTS
   Arbutin [extracellular space] + Phosphoenolpyruvate [cytosol] => Arbutin 6-phosphate [cytosol] + Pyruvate [cytosol]
   Genes: NODE_1_length_871958_cov_52_655330_433 and NODE_1_length_871958_cov_52_655330_434 and NODE_2_length_853550_cov_63_413624_798

10. L-arabinose transport via ABC system, EC 3.6.3.17
   L-Arabinose [extracellular space] + ATP [cytosol] + H2O [cytosol] => ADP [cytosol] + L-Arabinose [cytosol] + H+ [cytosol] + Phosphate [cytosol]
   Genes: NODE_9_length_105976_cov_59_640724_49 and NODE_9_length_105976_cov_59_640724_55

11. L-arabinose transport via proton symport
   L-Arabinose [extracellular space] + H+ [extracellular space] => L-Arabinose [cytosol] + H+ [cytosol]
   Genes: NODE_3_length_725817_cov_52_494282_25

12. Beta Alanine transport in via proton symport
   Beta-Alanine [extracellular space] + H+ [extracellular space] => Beta-Alanine [cytosol] + H+ [cytosol]
   Genes: NODE_6_length_175637_cov_63_035361_119

13. Cadmium transport out via ABC system, EC 3.6.3.3, 3.6.3.46
   ATP [cytosol] + Cadmium [cytosol] + H2O [cytosol] => ADP [cytosol] + Cadmium [extracellular space] + H+ [cytosol] + Phosphate [cytosol]
   Genes: NODE_1_length_871958_cov_52_655330_428 or NODE_2_length_853550_cov_63_413624_266

14. Oligo-cellulose (6) transport via ABC system
   ATP [cytosol] + Cellulose (n=6 repeating units) [extracellular space] + H2O [cytosol] => ADP [cytosol] + Cellulose (n=6 repeating units) [cytosol] + H+ [cytosol] + Phosphate [cytosol]

15. Choline transport via ABC system
   ATP [cytosol] + Choline [extracellular space] + H2O [cytosol] => ADP [cytosol] + Choline [cytosol] + H+ [cytosol] + Phosphate [cytosol]
   Genes: NODE_2_length_853550_cov_63_413624_294 and NODE_2_length_853550_cov_63_413624_295 and NODE_2_length_853550_cov_63_413624_296 and NODE_2_length_853550_cov_63_413624_297

16. Choline sulfate transport in via ABC system
   ATP [cytosol] + Choline sulfate [extracellular space] + H2O [cytosol] => ADP [cytosol] + Choline sulfate [cytosol] + H+ [cytosol] + Phosphate [cytosol]
   Genes: NODE_2_length_853550_cov_63_413624_294 and NODE_2_length_853550_cov_63_413624_295 and NODE_2_length_853550_cov_63_413624_296 and NODE_2_length_853550_cov_63_413624_297

17. Citrate transport in via Mn complex
   Citrate [extracellular space] + H+ [extracellular space] + Manganese [extracellular space] => Citrate [cytosol] + H+ [cytosol] + Manganese [cytosol]
   Genes: NODE_5_length_200462_cov_59_385373_122

18. Citrate transport in via Ni complex
   Citrate [extracellular space] + H+ [extracellular space] + Nickel [extracellular space] => Citrate [cytosol] + H+ [cytosol] + Nickel [cytosol]
   Genes: NODE_5_length_200462_cov_59_385373_122

19. Citrate transport in via Co complex
   Citrate [extracellular space] + Co2+ [extracellular space] + H+ [extracellular space] => Citrate [cytosol] + Co2+ [cytosol] + H+ [cytosol]
   Genes: NODE_5_length_200462_cov_59_385373_122

20. Citrate transport in via Zn complex
   Citrate [extracellular space] + H+ [extracellular space] + Zinc [extracellular space] => Citrate [cytosol] + H+ [cytosol] + Zinc [cytosol]
   Genes: NODE_5_length_200462_cov_59_385373_122

21. Cobalt transport via ABC system
   ATP [cytosol] + Co2+ [extracellular space] + H2O [cytosol] => ADP [cytosol] + Co2+ [cytosol] + H+ [cytosol] + Phosphate [cytosol]
   Genes: NODE_5_length_200462_cov_59_385373_136 or NODE_6_length_175637_cov_63_035361_140

22. Chromate transport out via proton antiport
   Chromate [cytosol] + H+ [extracellular space] => Chromate [extracellular space] + H+ [cytosol]
   Genes: NODE_2_length_853550_cov_63_413624_506 or NODE_2_length_853550_cov_63_413624_507

23. Cytidine transport in via proton symport
   Cytidine [extracellular space] + H+ [extracellular space] => Cytidine [cytosol] + H+ [cytosol]
   Genes: NODE_2_length_853550_cov_63_413624_816

24. Major Facilitator(MFS) TCDB:2.A.1.14.6
   Chloride [extracellular space] <=> Chloride [cytosol]

25. Copper export via ATPase, EC 3.6.3.4
   ATP [cytosol] + Copper [cytosol] + H2O [cytosol] => ADP [cytosol] + Copper [extracellular space] + H+ [cytosol] + Phosphate [cytosol]
   Genes: NODE_2_length_853550_cov_63_413624_277 or NODE_8_length_106862_cov_64_947970_42

26. D-alanine transport via proton symport
   D-Alanine [extracellular space] + H+ [extracellular space] => D-Alanine [cytosol] + H+ [cytosol]
   Genes: NODE_2_length_853550_cov_63_413624_871 or NODE_3_length_725817_cov_52_494282_618 or NODE_4_length_205768_cov_65_666169_111 or NODE_4_length_205768_cov_65_666169_39 or NODE_5_length_200462_cov_59_385373_97

27. Dipeptide transport via ABC system  ala asp
   Ala L asp L [extracellular space] + ATP [cytosol] + H2O [cytosol] => ADP [cytosol] + Ala L asp L [cytosol] + H+ [cytosol] + Phosphate [cytosol]
   Genes: NODE_1_length_871958_cov_52_655330_342 and NODE_1_length_871958_cov_52_655330_343 and NODE_1_length_871958_cov_52_655330_344 and NODE_1_length_871958_cov_52_655330_345

28. Dipeptide transport via ABC system  gly glu
   ATP [cytosol] + Gly glu L [extracellular space] + H2O [cytosol] => ADP [cytosol] + Gly glu L [cytosol] + H+ [cytosol] + Phosphate [cytosol]
   Genes: NODE_1_length_871958_cov_52_655330_342 and NODE_1_length_871958_cov_52_655330_343 and NODE_1_length_871958_cov_52_655330_344 and NODE_1_length_871958_cov_52_655330_345

29. Dipeptide transport via ABC system  met ala
   ATP [cytosol] + H2O [cytosol] + Met L ala L C8H16N2O3S [extracellular space] => ADP [cytosol] + H+ [cytosol] + Met L ala L C8H16N2O3S [cytosol] + Phosphate [cytosol]
   Genes: NODE_1_length_871958_cov_52_655330_342 and NODE_1_length_871958_cov_52_655330_343 and NODE_1_length_871958_cov_52_655330_344 and NODE_1_length_871958_cov_52_655330_345

30. Dipeptide transport via ABC system  gly asp
   ATP [cytosol] + Gly asp L [extracellular space] + H2O [cytosol] => ADP [cytosol] + Gly asp L [cytosol] + H+ [cytosol] + Phosphate [cytosol]
   Genes: NODE_1_length_871958_cov_52_655330_342 and NODE_1_length_871958_cov_52_655330_343 and NODE_1_length_871958_cov_52_655330_344 and NODE_1_length_871958_cov_52_655330_345

31. Dipeptide transport via ABC system  gly pro L
   ATP [cytosol] + Gly pro L C7H12N2O3 [extracellular space] + H2O [cytosol] => ADP [cytosol] + Gly pro L C7H12N2O3 [cytosol] + H+ [cytosol] + Phosphate [cytosol]
   Genes: NODE_1_length_871958_cov_52_655330_342 and NODE_1_length_871958_cov_52_655330_343 and NODE_1_length_871958_cov_52_655330_344 and NODE_1_length_871958_cov_52_655330_345

32. Dipeptide transport via ABC system  cgly
   ATP [cytosol] + Cys Gly [extracellular space] + H2O [cytosol] => ADP [cytosol] + Cys Gly [cytosol] + H+ [cytosol] + Phosphate [cytosol]
   Genes: NODE_1_length_871958_cov_52_655330_342 and NODE_1_length_871958_cov_52_655330_343 and NODE_1_length_871958_cov_52_655330_344 and NODE_1_length_871958_cov_52_655330_345

33. Dipeptide transport via ABC system  ala glu
   Ala L glu L [extracellular space] + ATP [cytosol] + H2O [cytosol] => ADP [cytosol] + Ala L glu L [cytosol] + H+ [cytosol] + Phosphate [cytosol]
   Genes: NODE_1_length_871958_cov_52_655330_342 and NODE_1_length_871958_cov_52_655330_343 and NODE_1_length_871958_cov_52_655330_344 and NODE_1_length_871958_cov_52_655330_345

34. Dipeptide transport via ABC system  gly asn
   ATP [cytosol] + Gly asn L [extracellular space] + H2O [cytosol] => ADP [cytosol] + Gly asn L [cytosol] + H+ [cytosol] + Phosphate [cytosol]
   Genes: NODE_1_length_871958_cov_52_655330_342 and NODE_1_length_871958_cov_52_655330_343 and NODE_1_length_871958_cov_52_655330_344 and NODE_1_length_871958_cov_52_655330_345

35. D-serine transport via proton symport
   H+ [extracellular space] + D-Serine [extracellular space] => H+ [cytosol] + D-Serine [cytosol]
   Genes: NODE_2_length_853550_cov_63_413624_871 or NODE_4_length_205768_cov_65_666169_39 or NODE_5_length_200462_cov_59_385373_97

36. Iron (II) transport via ABC system
   ATP [cytosol] + Fe2+ [extracellular space] + H2O [cytosol] => ADP [cytosol] + Fe2+ [cytosol] + H+ [cytosol] + Phosphate [cytosol]
   Genes: NODE_10_length_103748_cov_68_628479_72 or (NODE_10_length_103748_cov_68_628479_51 and NODE_2_length_853550_cov_63_413624_341)

37. Iron (III) transport via ABC system, EC 3.6.3.30
   ATP [cytosol] + Iron (Fe3+) [extracellular space] + H2O [cytosol] => ADP [cytosol] + Iron (Fe3+) [cytosol] + H+ [cytosol] + Phosphate [cytosol]
   Genes: NODE_1_length_871958_cov_52_655330_584

38. Iron  III  dicitrate transport via ABC system
   ATP [cytosol] + 2 Citrate [extracellular space] + Iron (Fe3+) [extracellular space] + H2O [cytosol] => ADP [cytosol] + 2 Citrate [cytosol] + Iron (Fe3+) [cytosol] + H+ [cytosol] + Phosphate [cytosol]
   Genes: NODE_2_length_853550_cov_63_413624_181 and NODE_2_length_853550_cov_63_413624_182 and NODE_2_length_853550_cov_63_413624_183

39. D-fructose transport via PEP:Pyr PTS
   D-Fructose [extracellular space] + Phosphoenolpyruvate [cytosol] => D-Fructose 1-phosphate [cytosol] + Pyruvate [cytosol]
   Genes: NODE_14_length_44107_cov_49_819010_37 or (NODE_1_length_871958_cov_52_655330_433 and NODE_1_length_871958_cov_52_655330_434) or (NODE_4_length_205768_cov_65_666169_84 and NODE_4_length_205768_cov_65_666169_85) or (NODE_1_length_871958_cov_52_655330_433 and NODE_1_length_871958_cov_52_655330_434 and NODE_1_length_871958_cov_52_655330_489)

40. Fumarate reversible transport via symport
   Fumarate [extracellular space] + H+ [extracellular space] => Fumarate [cytosol] + H+ [cytosol]
   Genes: NODE_11_length_80901_cov_61_974228_13

41. Galactarate transport in via proton symport
   D Galactarate [extracellular space] + H+ [extracellular space] => D Galactarate [cytosol] + H+ [cytosol]
   Genes: NODE_4_length_205768_cov_65_666169_164

42. D-Galactarate transport (transport mechanism unknown - evidence from biolog data)
   D-Galactarate [extracellular space] <=> D-Galactarate [cytosol]

43. D-galacturonate transport via proton symport, reversible
   D-Galacturonate [extracellular space] + H+ [extracellular space] => D-Galacturonate [cytosol] + H+ [cytosol]
   Genes: NODE_5_length_200462_cov_59_385373_137

44. D-glucosamine transport via PEP:Pyr PTS
   D-Glucosamine [extracellular space] + Phosphoenolpyruvate [cytosol] => D-Glucosamine 6-phosphate [cytosol] + Pyruvate [cytosol]
   Genes: NODE_1_length_871958_cov_52_655330_433 and NODE_1_length_871958_cov_52_655330_434

45. D gluconate transport via proton symport
   D Gluconate [extracellular space] + H+ [extracellular space] => D Gluconate [cytosol] + H+ [cytosol]

46. D-gluconate transport via proton symport, reversible
   D-Gluconate [extracellular space] + H+ [extracellular space] => D-Gluconate [cytosol] + H+ [cytosol]
   Genes: NODE_2_length_853550_cov_63_413624_795

47. D-glucuronate transport via proton symport, reversible
   D-Glucuronate [extracellular space] + H+ [extracellular space] => D-Glucuronate [cytosol] + H+ [cytosol]
   Genes: NODE_5_length_200462_cov_59_385373_137

48. D-glucose transport via PEP:Pyr PTS
   D-Glucose [extracellular space] + Phosphoenolpyruvate [cytosol] => D-Glucose 6-phosphate [cytosol] + Pyruvate [cytosol]
   Genes: NODE_1_length_871958_cov_52_655330_432 and NODE_1_length_871958_cov_52_655330_433 and NODE_1_length_871958_cov_52_655330_434

49. L-glutamine transport via ABC system, EC 3.6.3.21
   ATP [cytosol] + L-Glutamine [extracellular space] + H2O [cytosol] => ADP [cytosol] + L-Glutamine [cytosol] + H+ [cytosol] + Phosphate [cytosol]
   Genes: NODE_2_length_853550_cov_63_413624_858 or (NODE_8_length_106862_cov_64_947970_13 and NODE_8_length_106862_cov_64_947970_14 and NODE_8_length_106862_cov_64_947970_15) or (NODE_3_length_725817_cov_52_494282_650 and NODE_3_length_725817_cov_52_494282_651 and NODE_3_length_725817_cov_52_494282_652 and NODE_3_length_725817_cov_52_494282_653)

50. L glutamate transport via proton symport  reversible
   L-Glutamate [extracellular space] + H+ [extracellular space] => L-Glutamate [cytosol] + H+ [cytosol]
   Genes: NODE_11_length_80901_cov_61_974228_91 or NODE_1_length_871958_cov_52_655330_124 or NODE_2_length_853550_cov_63_413624_275

51. Na+/glutamate symport
   L-Glutamate [extracellular space] + Sodium [extracellular space] => L-Glutamate [cytosol] + Sodium [cytosol]
   Genes: NODE_1_length_871958_cov_52_655330_124 or NODE_2_length_853550_cov_63_413624_275

52. Glycerol 3 phosphate transport in via proton symport
   Glycerol 3-phosphate [extracellular space] + H+ [extracellular space] => Glycerol 3-phosphate [cytosol] + H+ [cytosol]
   Genes: NODE_4_length_205768_cov_65_666169_41

53. Glycine betaine transport via ABC system
   ATP [cytosol] + Glycine betaine [extracellular space] + H2O [cytosol] => ADP [cytosol] + Glycine betaine [cytosol] + H+ [cytosol] + Phosphate [cytosol]
   Genes: NODE_1_length_871958_cov_52_655330_584 or (NODE_4_length_205768_cov_65_666169_138 and NODE_4_length_205768_cov_65_666169_139 and NODE_4_length_205768_cov_65_666169_140) or (NODE_2_length_853550_cov_63_413624_294 and NODE_2_length_853550_cov_63_413624_295 and NODE_2_length_853550_cov_63_413624_296 and NODE_2_length_853550_cov_63_413624_297)

54. Glycine betaine transport via proton symport, reversible
   Glycine betaine [extracellular space] + H+ [extracellular space] => Glycine betaine [cytosol] + H+ [cytosol]
   Genes: NODE_9_length_105976_cov_59_640724_41

55. H2s transport (diffusion)
   Hydrogen sulfide [cytosol] <=> Hydrogen sulfide [extracellular space]
   Genes: none (spontaneous)

56. Hydrogen transport
   Hydrogen [cytosol] <=> Hydrogen [extracellular space]

57. Hexanesulfonate transport via ABC system
   ATP [cytosol] + H2O [cytosol] + Hexanesulfonate [extracellular space] => ADP [cytosol] + H+ [cytosol] + Hexanesulfonate [cytosol] + Phosphate [cytosol]
   Genes: NODE_9_length_105976_cov_59_640724_84 and NODE_9_length_105976_cov_59_640724_85

58. Mercury transport
   Mercury charged 2 [extracellular space] <=> Mercury charged 2 [cytosol]
   Genes: NODE_2_length_853550_cov_63_413624_278

59. L histidine reversible transport via proton symport
   H+ [extracellular space] + L-Histidine [extracellular space] => H+ [cytosol] + L-Histidine [cytosol]
   Genes: NODE_4_length_205768_cov_65_666169_90

60. Hydroquinone transport inout via proton symport
   H+ [extracellular space] + Hydroquinone [extracellular space] <=> H+ [cytosol] + Hydroquinone [cytosol]

61. L isoleucine reversible transport via proton symport
   H+ [extracellular space] + L-Isoleucine [extracellular space] => H+ [cytosol] + L-Isoleucine [cytosol]
   Genes: NODE_7_length_132102_cov_58_324226_130

62. Inositol transport in via ABC transport
   ATP [cytosol] + H2O [cytosol] + Myo-Inositol [extracellular space] => ADP [cytosol] + H+ [cytosol] + Myo-Inositol [cytosol] + Phosphate [cytosol]
   Genes: NODE_4_length_205768_cov_65_666169_24

63. Potassium transport via uniport (facilitated diffusion)
   Potassium [extracellular space] <=> Potassium [cytosol]
   Genes: NODE_2_length_853550_cov_63_413624_75

64. L leucine reversible transport via proton symport
   H+ [extracellular space] + L-Leucine [extracellular space] => H+ [cytosol] + L-Leucine [cytosol]
   Genes: NODE_7_length_132102_cov_58_324226_130

65. Lipoate transport via proton symport
   H+ [extracellular space] + Lipoate [extracellular space] => H+ [cytosol] + Lipoate [cytosol]

66. L lysine transport out via proton antiport reversible
   H+ [extracellular space] + L-Lysine [cytosol] => H+ [cytosol] + L-Lysine [extracellular space]
   Genes: NODE_1_length_871958_cov_52_655330_286 or NODE_7_length_132102_cov_58_324226_124

67. Maltose transport via ABC system, EC 3.6.3.19
   ATP [cytosol] + H2O [cytosol] + Maltose [extracellular space] => ADP [cytosol] + H+ [cytosol] + Maltose [cytosol] + Phosphate [cytosol]
   Genes: (NODE_1_length_871958_cov_52_655330_878 and NODE_1_length_871958_cov_52_655330_879 and NODE_1_length_871958_cov_52_655330_880) or (NODE_2_length_853550_cov_63_413624_842 and NODE_2_length_853550_cov_63_413624_843 and NODE_2_length_853550_cov_63_413624_844)

68. Maltose transport via PEP:Pyr PTS
   Maltose [extracellular space] + Phosphoenolpyruvate [cytosol] => Maltose 6'-phosphate [cytosol] + Pyruvate [cytosol]
   Genes: NODE_1_length_871958_cov_52_655330_433 and NODE_1_length_871958_cov_52_655330_434

69. Malate HNa lactate antiporter
   2 H+ [extracellular space] + L-Lactate [cytosol] + L-Malate [extracellular space] + Sodium [cytosol] => 2 H+ [cytosol] + L-Lactate [extracellular space] + L-Malate [cytosol] + Sodium [extracellular space]
   Genes: NODE_2_length_853550_cov_63_413624_780

70. L malate reversible transport via proton symport
   H+ [extracellular space] + L-Malate [extracellular space] => H+ [cytosol] + L-Malate [cytosol]
   Genes: NODE_11_length_80901_cov_61_974228_13

71. Namalate symporter
   L-Malate [extracellular space] + Sodium [extracellular space] => L-Malate [cytosol] + Sodium [cytosol]
   Genes: NODE_2_length_853550_cov_63_413624_101

72. D-mannose transport via PEP:Pyr PTS
   D-Mannose [extracellular space] + Phosphoenolpyruvate [cytosol] => D-Mannose 6-phosphate [cytosol] + Pyruvate [cytosol]
   Genes: NODE_1_length_871958_cov_52_655330_433 and NODE_1_length_871958_cov_52_655330_434 and NODE_4_length_205768_cov_65_666169_84

73. D-methionine transport via ABC system
   ATP [cytosol] + H2O [cytosol] + D-Methionine [extracellular space] => ADP [cytosol] + H+ [cytosol] + D-Methionine [cytosol] + Phosphate [cytosol]
   Genes: (NODE_2_length_853550_cov_63_413624_202 and NODE_2_length_853550_cov_63_413624_203 and NODE_2_length_853550_cov_63_413624_204) or (NODE_2_length_853550_cov_63_413624_626 and NODE_2_length_853550_cov_63_413624_627 and NODE_2_length_853550_cov_63_413624_629 and NODE_3_length_725817_cov_52_494282_613)

74. L methionine R oxide transport via ABC system
   ATP [cytosol] + H2O [cytosol] + L methionine R oxide [extracellular space] => ADP [cytosol] + H+ [cytosol] + L methionine R oxide [cytosol] + Phosphate [cytosol]
   Genes: (NODE_2_length_853550_cov_63_413624_202 and NODE_2_length_853550_cov_63_413624_203 and NODE_2_length_853550_cov_63_413624_204) or (NODE_2_length_853550_cov_63_413624_626 and NODE_2_length_853550_cov_63_413624_627 and NODE_2_length_853550_cov_63_413624_629 and NODE_3_length_725817_cov_52_494282_613)

75. L methionine S oxide transport via ABC system
   ATP [cytosol] + H2O [cytosol] + L Methionine S oxide [extracellular space] => ADP [cytosol] + H+ [cytosol] + L Methionine S oxide [cytosol] + Phosphate [cytosol]
   Genes: (NODE_2_length_853550_cov_63_413624_202 and NODE_2_length_853550_cov_63_413624_203 and NODE_2_length_853550_cov_63_413624_204) or (NODE_2_length_853550_cov_63_413624_626 and NODE_2_length_853550_cov_63_413624_627 and NODE_2_length_853550_cov_63_413624_629 and NODE_3_length_725817_cov_52_494282_613)

76. L-methionine transport via ABC system
   ATP [cytosol] + H2O [cytosol] + L-Methionine [extracellular space] => ADP [cytosol] + H+ [cytosol] + L-Methionine [cytosol] + Phosphate [cytosol]
   Genes: (NODE_2_length_853550_cov_63_413624_202 and NODE_2_length_853550_cov_63_413624_203 and NODE_2_length_853550_cov_63_413624_204) or (NODE_2_length_853550_cov_63_413624_626 and NODE_2_length_853550_cov_63_413624_627 and NODE_2_length_853550_cov_63_413624_629 and NODE_3_length_725817_cov_52_494282_613)

77. Mannitol transport via PEP:Pyr PTS
   D-Mannitol [extracellular space] + Phosphoenolpyruvate [cytosol] => D-Mannitol 1-phosphate [cytosol] + Pyruvate [cytosol]
   Genes: NODE_1_length_871958_cov_52_655330_433 and NODE_1_length_871958_cov_52_655330_434 and NODE_8_length_106862_cov_64_947970_43

78. Manganese transport via ABC system, EC 3.6.3.35
   ATP [cytosol] + H2O [cytosol] + Manganese [extracellular space] => ADP [cytosol] + H+ [cytosol] + Manganese [cytosol] + Phosphate [cytosol]
   Genes: NODE_2_length_853550_cov_63_413624_267 or NODE_4_length_205768_cov_65_666169_21

79. Manganese transport in via proton symport
   H+ [extracellular space] + Manganese [extracellular space] => H+ [cytosol] + Manganese [cytosol]
   Genes: NODE_11_length_80901_cov_61_974228_7 or NODE_8_length_106862_cov_64_947970_54

80. Methanesulfonate transport via ABC system
   ATP [cytosol] + H2O [cytosol] + Methanesulfonate [extracellular space] => ADP [cytosol] + H+ [cytosol] + Methanesulfonate [cytosol] + Phosphate [cytosol]
   Genes: NODE_9_length_105976_cov_59_640724_84 and NODE_9_length_105976_cov_59_640724_85

81. Nickel transport via ABC system, EC 3.6.3.24
   ATP [cytosol] + H2O [cytosol] + Nickel [extracellular space] => ADP [cytosol] + H+ [cytosol] + Nickel [cytosol] + Phosphate [cytosol]
   Genes: NODE_2_length_853550_cov_63_413624_410 or (NODE_2_length_853550_cov_63_413624_320 and NODE_2_length_853550_cov_63_413624_322)

82. Ornithine transport in via proton symport
   H+ [extracellular space] + L Ornithine [extracellular space] => H+ [cytosol] + L Ornithine [cytosol]
   Genes: NODE_2_length_853550_cov_63_413624_253

83. Phosphate transport via ABC system, EC 3.6.3.27
   ATP [cytosol] + H2O [cytosol] + Phosphate [extracellular space] => ADP [cytosol] + H+ [cytosol] + 2 Phosphate [cytosol]
   Genes: NODE_3_length_725817_cov_52_494282_424 and NODE_3_length_725817_cov_52_494282_425 and NODE_3_length_725817_cov_52_494282_426 and NODE_3_length_725817_cov_52_494282_427 and NODE_3_length_725817_cov_52_494282_428

84. Phosphate transport in/out via three Na+ symporter
   3 Sodium [extracellular space] + Phosphate [extracellular space] => 3 Sodium [cytosol] + Phosphate [cytosol]
   Genes: NODE_3_length_725817_cov_52_494282_474

85. Propanoyl phosphate transport (transport mechanism unknown - evidence from biolog data)
   Propanoyl phosphate [extracellular space] <=> Propanoyl phosphate [cytosol]

86. L-proline transport via ABC system
   ATP [cytosol] + H2O [cytosol] + L-Proline [extracellular space] => ADP [cytosol] + H+ [cytosol] + Phosphate [cytosol] + L-Proline [cytosol]
   Genes: NODE_1_length_871958_cov_52_655330_584

87. Putrescine transport via ABC system, EC 3.6.3.31
   ATP [cytosol] + H2O [cytosol] + Putrescine [extracellular space] => ADP [cytosol] + H+ [cytosol] + Phosphate [cytosol] + Putrescine [cytosol]
   Genes: NODE_4_length_205768_cov_65_666169_193 and NODE_4_length_205768_cov_65_666169_194

88. Agmatine/putrescine antiporter (periplasm)
   Agmatine [periplasm] + Putrescine [cytosol] <=> Agmatine [cytosol] + Putrescine [periplasm]
   Genes: NODE_2_length_853550_cov_63_413624_829 or NODE_4_length_205768_cov_65_666169_155

89. Raffinose transport in via proton symport
   H+ [extracellular space] + Raffinose [extracellular space] => H+ [cytosol] + Raffinose [cytosol]

90. Riboflavin transport in via proton symport
   H+ [extracellular space] + Riboflavin C17H20N4O6 [extracellular space] => H+ [cytosol] + Riboflavin C17H20N4O6 [cytosol]
   Genes: NODE_3_length_725817_cov_52_494282_240

91. Salicin transport via PEP:Pyr PTS
   Phosphoenolpyruvate [cytosol] + Salicin [extracellular space] => Pyruvate [cytosol] + Salicin 6-phosphate [cytosol]
   Genes: NODE_1_length_871958_cov_52_655330_433 and NODE_1_length_871958_cov_52_655330_434 and NODE_2_length_853550_cov_63_413624_798

92. L serine reversible transport via proton symport
   H+ [extracellular space] + L-Serine [extracellular space] => H+ [cytosol] + L-Serine [cytosol]
   Genes: NODE_2_length_853550_cov_63_413624_871 or NODE_4_length_205768_cov_65_666169_39

93. Sulfate transport in via proton symport
   H+ [extracellular space] + Sulfate [extracellular space] => H+ [cytosol] + Sulfate [cytosol]
   Genes: NODE_1_length_871958_cov_52_655330_608 or NODE_2_length_853550_cov_63_413624_351

94. Spermidine transport via ABC system, EC 3.6.3.31
   ATP [cytosol] + H2O [cytosol] + Spermidine [extracellular space] => ADP [cytosol] + H+ [cytosol] + Phosphate [cytosol] + Spermidine [cytosol]
   Genes: NODE_4_length_205768_cov_65_666169_193 and NODE_4_length_205768_cov_65_666169_194

95. Sucrose transport via PEP:Pyr PTS
   Phosphoenolpyruvate [cytosol] + Sucrose [extracellular space] => Pyruvate [cytosol] + Sucrose 6-phosphate [cytosol]
   Genes: (NODE_1_length_871958_cov_52_655330_433 and NODE_1_length_871958_cov_52_655330_434 and NODE_2_length_853550_cov_63_413624_690) or (NODE_1_length_871958_cov_52_655330_433 and NODE_1_length_871958_cov_52_655330_434 and NODE_4_length_205768_cov_65_666169_8)

96. Sulfur diffusion
   Sulfur [extracellular space] <=> Sulfur [cytosol]
   Genes: none (spontaneous)

97. Taurine transport via ABC system, EC 3.6.3.36
   ATP [cytosol] + H2O [cytosol] + Taurine [extracellular space] => ADP [cytosol] + H+ [cytosol] + Phosphate [cytosol] + Taurine [cytosol]
   Genes: (NODE_1_length_871958_cov_52_655330_12 and NODE_9_length_105976_cov_59_640724_83) or (NODE_9_length_105976_cov_59_640724_84 and NODE_9_length_105976_cov_59_640724_85)

98. Thymidine transport in via proton symport
   H+ [extracellular space] + Thymidine [extracellular space] => H+ [cytosol] + Thymidine [cytosol]
   Genes: NODE_2_length_853550_cov_63_413624_816

99. Trehalose transport via PEP:Pyr PTS, EC 2.7.1.69
   Phosphoenolpyruvate [cytosol] + Trehalose [extracellular space] => Pyruvate [cytosol] + Alpha,alpha'-Trehalose 6-phosphate [cytosol]
   Genes: NODE_1_length_871958_cov_52_655330_433 and NODE_1_length_871958_cov_52_655330_434 and NODE_5_length_200462_cov_59_385373_104

100. L tryptophan reversible transport via proton symport
   H+ [extracellular space] + L-Tryptophan [extracellular space] => H+ [cytosol] + L-Tryptophan [cytosol]
   Genes: NODE_1_length_871958_cov_52_655330_108

101. Urate permease
   H+ [extracellular space] + Urate [extracellular space] => H+ [cytosol] + Urate [cytosol]
   Genes: NODE_2_length_853550_cov_63_413624_680

102. Uracil transport in via proton symport
   H+ [extracellular space] + Uracil [extracellular space] => H+ [cytosol] + Uracil [cytosol]
   Genes: NODE_1_length_871958_cov_52_655330_597

103. L valine reversible transport via proton symport
   H+ [extracellular space] + L-Valine [extracellular space] => H+ [cytosol] + L-Valine [cytosol]
   Genes: NODE_7_length_132102_cov_58_324226_130

104. Xanthine transport in via proton symport
   H+ [extracellular space] + Xanthine [extracellular space] => H+ [cytosol] + Xanthine [cytosol]
   Genes: NODE_3_length_725817_cov_52_494282_138

105. D-xylose transport via ABC system
   ATP [cytosol] + H2O [cytosol] + D-Xylose [extracellular space] => ADP [cytosol] + H+ [cytosol] + Phosphate [cytosol] + D-Xylose [cytosol]
   Genes: (NODE_1_length_871958_cov_52_655330_221 and NODE_2_length_853550_cov_63_413624_321) or (NODE_2_length_853550_cov_63_413624_100 and NODE_2_length_853550_cov_63_413624_473 and NODE_2_length_853550_cov_63_413624_732)

106. D-xylose transport in via proton symport
   H+ [extracellular space] + D-Xylose [extracellular space] => H+ [cytosol] + D-Xylose [cytosol]
   Genes: NODE_2_length_853550_cov_63_413624_484

107. Zinc transport via ABC system, EC 3.6.3.5
   ATP [cytosol] + H2O [cytosol] + Zinc [extracellular space] => ADP [cytosol] + H+ [cytosol] + Phosphate [cytosol] + Zinc [cytosol]
   Genes: NODE_4_length_205768_cov_65_666169_21 or NODE_5_length_200462_cov_59_385373_136 or NODE_6_length_175637_cov_63_035361_140

108. Acetoin transport via ABC system
   R Acetoin [extracellular space] + ATP [cytosol] + H2O [cytosol] => R Acetoin [cytosol] + ADP [cytosol] + H+ [cytosol] + Phosphate [cytosol]
   Genes: NODE_9_length_105976_cov_59_640724_62 and NODE_9_length_105976_cov_59_640724_63 and NODE_9_length_105976_cov_59_640724_64 and NODE_9_length_105976_cov_59_640724_65

109. Acetoin efflux  via ABC system
   R Acetoin [cytosol] + ATP [cytosol] + H2O [cytosol] => R Acetoin [extracellular space] + ADP [cytosol] + H+ [cytosol] + Phosphate [cytosol]
   Genes: NODE_9_length_105976_cov_59_640724_62 and NODE_9_length_105976_cov_59_640724_63 and NODE_9_length_105976_cov_59_640724_64 and NODE_9_length_105976_cov_59_640724_65

110. Calcium efflux  via ABC system, EC 3.6.3.8
   ATP [cytosol] + Calcium [cytosol] + H2O [cytosol] => ADP [cytosol] + Calcium [extracellular space] + H+ [cytosol] + Phosphate [cytosol]
   Genes: NODE_1_length_871958_cov_52_655330_615

111. Citrate transport in via Ca complex
   Calcium [extracellular space] + Citrate [extracellular space] + H+ [extracellular space] => Calcium [cytosol] + Citrate [cytosol] + H+ [cytosol]
   Genes: NODE_5_length_200462_cov_59_385373_122

112. Calcium transport inout via proton antiporter
   Calcium [cytosol] + H+ [extracellular space] => Calcium [extracellular space] + H+ [cytosol]
   Genes: NODE_5_length_200462_cov_59_385373_89

113. Citrate transport in via Mg complex
   Citrate [extracellular space] + H+ [extracellular space] + Magnesium [extracellular space] => Citrate [cytosol] + H+ [cytosol] + Magnesium [cytosol]
   Genes: NODE_5_length_200462_cov_59_385373_122

114. Magnesium transport in/out via permease (no H+)
   Magnesium [cytosol] <=> Magnesium [extracellular space]
   Genes: NODE_1_length_871958_cov_52_655330_379 or NODE_5_length_200462_cov_59_385373_80

115. Isocitrate transport in via Mg complex
   H+ [extracellular space] + Isocitrate [extracellular space] + Magnesium [extracellular space] => H+ [cytosol] + Isocitrate [cytosol] + Magnesium [cytosol]
   Genes: NODE_5_length_200462_cov_59_385373_122

116. D-ribose transport via ABC system, EC 3.6.3.17
   ATP [cytosol] + H2O [cytosol] + D-Ribose [extracellular space] => ADP [cytosol] + H+ [cytosol] + Phosphate [cytosol] + D-Ribose [cytosol]
   Genes: NODE_2_length_853550_cov_63_413624_732 or (NODE_2_length_853550_cov_63_413624_733 and NODE_2_length_853550_cov_63_413624_98) or (NODE_2_length_853550_cov_63_413624_497 and NODE_2_length_853550_cov_63_413624_498 and NODE_2_length_853550_cov_63_413624_499 and NODE_2_length_853550_cov_63_413624_500)

117. D ribose transport out via ABC system
   ATP [cytosol] + H2O [cytosol] + D-Ribose [cytosol] => ADP [cytosol] + H+ [cytosol] + Phosphate [cytosol] + D-Ribose [extracellular space]
   Genes: NODE_2_length_853550_cov_63_413624_497 and NODE_2_length_853550_cov_63_413624_498 and NODE_2_length_853550_cov_63_413624_499 and NODE_2_length_853550_cov_63_413624_500

Genes: NODE_1_length_871958_cov_52_655330_433, NODE_1_length_871958_cov_52_655330_434, NODE_5_length_200462_cov_59_385373_112, NODE_9_length_105976_cov_59_640724_62, NODE_9_length_105976_cov_59_640724_63, NODE_9_length_105976_cov_59_640724_64, NODE_9_length_105976_cov_59_640724_65, NODE_2_length_853550_cov_63_413624_829, NODE_4_length_205768_cov_65_666169_155, NODE_2_length_853550_cov_63_413624_798, NODE_9_length_105976_cov_59_640724_49, NODE_9_length_105976_cov_59_640724_55, NODE_3_length_725817_cov_52_494282_25, NODE_6_length_175637_cov_63_035361_119, NODE_1_length_871958_cov_52_655330_615, NODE_5_length_200462_cov_59_385373_89, NODE_1_length_871958_cov_52_655330_428, NODE_2_length_853550_cov_63_413624_266, NODE_2_length_853550_cov_63_413624_294, NODE_2_length_853550_cov_63_413624_295, NODE_2_length_853550_cov_63_413624_296, NODE_2_length_853550_cov_63_413624_297, NODE_5_length_200462_cov_59_385373_122, NODE_5_length_200462_cov_59_385373_136, NODE_6_length_175637_cov_63_035361_140, NODE_2_length_853550_cov_63_413624_506, NODE_2_length_853550_cov_63_413624_507, NODE_2_length_853550_cov_63_413624_816, NODE_2_length_853550_cov_63_413624_277, NODE_8_length_106862_cov_64_947970_42, NODE_2_length_853550_cov_63_413624_871, NODE_3_length_725817_cov_52_494282_618, NODE_4_length_205768_cov_65_666169_111, NODE_4_length_205768_cov_65_666169_39, NODE_5_length_200462_cov_59_385373_97, NODE_1_length_871958_cov_52_655330_342, NODE_1_length_871958_cov_52_655330_343, NODE_1_length_871958_cov_52_655330_344, NODE_1_length_871958_cov_52_655330_345, NODE_10_length_103748_cov_68_628479_72, NODE_10_length_103748_cov_68_628479_51, NODE_2_length_853550_cov_63_413624_341, NODE_1_length_871958_cov_52_655330_584, NODE_2_length_853550_cov_63_413624_181, NODE_2_length_853550_cov_63_413624_182, NODE_2_length_853550_cov_63_413624_183, NODE_14_length_44107_cov_49_819010_37, NODE_4_length_205768_cov_65_666169_84, NODE_4_length_205768_cov_65_666169_85, NODE_1_length_871958_cov_52_655330_489, NODE_11_length_80901_cov_61_974228_13, NODE_4_length_205768_cov_65_666169_164, NODE_5_length_200462_cov_59_385373_137, NODE_2_length_853550_cov_63_413624_795, NODE_1_length_871958_cov_52_655330_432, NODE_2_length_853550_cov_63_413624_858, NODE_8_length_106862_cov_64_947970_13, NODE_8_length_106862_cov_64_947970_14, NODE_8_length_106862_cov_64_947970_15, NODE_3_length_725817_cov_52_494282_650, NODE_3_length_725817_cov_52_494282_651, NODE_3_length_725817_cov_52_494282_652, NODE_3_length_725817_cov_52_494282_653, NODE_11_length_80901_cov_61_974228_91, NODE_1_length_871958_cov_52_655330_124, NODE_2_length_853550_cov_63_413624_275, NODE_4_length_205768_cov_65_666169_41, NODE_4_length_205768_cov_65_666169_138, NODE_4_length_205768_cov_65_666169_139, NODE_4_length_205768_cov_65_666169_140, NODE_9_length_105976_cov_59_640724_41, NODE_9_length_105976_cov_59_640724_84, NODE_9_length_105976_cov_59_640724_85, NODE_2_length_853550_cov_63_413624_278, NODE_4_length_205768_cov_65_666169_90, NODE_7_length_132102_cov_58_324226_130, NODE_4_length_205768_cov_65_666169_24, NODE_2_length_853550_cov_63_413624_75, NODE_1_length_871958_cov_52_655330_286, NODE_7_length_132102_cov_58_324226_124, NODE_1_length_871958_cov_52_655330_878, NODE_1_length_871958_cov_52_655330_879, NODE_1_length_871958_cov_52_655330_880, NODE_2_length_853550_cov_63_413624_842, NODE_2_length_853550_cov_63_413624_843, NODE_2_length_853550_cov_63_413624_844, NODE_2_length_853550_cov_63_413624_780, NODE_2_length_853550_cov_63_413624_101, NODE_2_length_853550_cov_63_413624_202, NODE_2_length_853550_cov_63_413624_203, NODE_2_length_853550_cov_63_413624_204, NODE_2_length_853550_cov_63_413624_626, NODE_2_length_853550_cov_63_413624_627, NODE_2_length_853550_cov_63_413624_629, NODE_3_length_725817_cov_52_494282_613, NODE_1_length_871958_cov_52_655330_379, NODE_5_length_200462_cov_59_385373_80, NODE_8_length_106862_cov_64_947970_43, NODE_2_length_853550_cov_63_413624_267, NODE_4_length_205768_cov_65_666169_21, NODE_11_length_80901_cov_61_974228_7, NODE_8_length_106862_cov_64_947970_54, NODE_2_length_853550_cov_63_413624_410, NODE_2_length_853550_cov_63_413624_320, NODE_2_length_853550_cov_63_413624_322, NODE_2_length_853550_cov_63_413624_253, NODE_3_length_725817_cov_52_494282_424, NODE_3_length_725817_cov_52_494282_425, NODE_3_length_725817_cov_52_494282_426, NODE_3_length_725817_cov_52_494282_427, NODE_3_length_725817_cov_52_494282_428, NODE_3_length_725817_cov_52_494282_474, NODE_4_length_205768_cov_65_666169_193, NODE_4_length_205768_cov_65_666169_194, NODE_3_length_725817_cov_52_494282_240, NODE_2_length_853550_cov_63_413624_732, NODE_2_length_853550_cov_63_413624_733, NODE_2_length_853550_cov_63_413624_98, NODE_2_length_853550_cov_63_413624_497, NODE_2_length_853550_cov_63_413624_498, NODE_2_length_853550_cov_63_413624_499, NODE_2_length_853550_cov_63_413624_500, NODE_1_length_871958_cov_52_655330_608, NODE_2_length_853550_cov_63_413624_351, NODE_2_length_853550_cov_63_413624_690, NODE_4_length_205768_cov_65_666169_8, NODE_1_length_871958_cov_52_655330_12, NODE_9_length_105976_cov_59_640724_83, NODE_5_length_200462_cov_59_385373_104, NODE_1_length_871958_cov_52_655330_108, NODE_2_length_853550_cov_63_413624_680, NODE_1_length_871958_cov_52_655330_597, NODE_3_length_725817_cov_52_494282_138, NODE_1_length_871958_cov_52_655330_221, NODE_2_length_853550_cov_63_413624_321, NODE_2_length_853550_cov_63_413624_100, NODE_2_length_853550_cov_63_413624_473, NODE_2_length_853550_cov_63_413624_484